Pathway: Glyoxylate and dicarboxylate metabolism - Acinetobacter sp. Ac-14
KEGG pathway acic00630
Organism: Acinetobacter sp. Ac-14 (Prokaryotes > Bacteria > other Gammaproteobacteria > Acinetobacter)
Derived from the reference map by orthology, which does not show that the pathway is active here.
Only part of this genome's gene assignments is listed here.
Class: Metabolism > Carbohydrate metabolism

Glyoxylate cycle (module M00012, complete in this genome)
(1) Acetyl-CoA + Oxaloacetate <=> Citrate. Citrate + CoA <=> Acetyl-CoA + H2O + Oxaloacetate (R00351, EC 2.3.3.1, 2.3.3.5). Catalysed by citrate synthase: gltA (IOD65_04975); 2-methylcitrate synthase: prpC (IOD65_00455).
(2) Citrate <=> cis-Aconitate. Citrate <=> cis-Aconitate + H2O (R01325, EC 4.2.1.3). Catalysed by aconitate hydratase A / 2-methylisocitrate dehydratase: acnA (IOD65_16985).
(3) cis-Aconitate <=> Isocitrate. Isocitrate <=> cis-Aconitate + H2O (R01900, EC 4.2.1.3). Catalysed by aconitate hydratase A / 2-methylisocitrate dehydratase: acnA.
(4) Isocitrate => Glyoxylate. Reaction R00479.
(5) Acetyl-CoA + Glyoxylate => (S)-Malate. Reaction R00472 or R00473 then R10612.
(6) (S)-Malate <=> Oxaloacetate. Reaction R00342.

Further reactions
  Acetyl-CoA => Acetoacetyl-CoA. 2 Acetyl-CoA <=> CoA + Acetoacetyl-CoA (R00238, EC 2.3.1.9). Catalysed by acetyl-CoA C-acetyltransferase: IOD65_08260.
  Hydrogen peroxide => Oxygen. 2 Hydrogen peroxide <=> Oxygen + 2 H2O (R00009, EC 1.11.1.6). Catalysed by catalase: IOD65_12690.
  Glycine => Ammonia. Glycine + Tetrahydrofolate + NAD+ <=> 5,10-Methylenetetrahydrofolate + Ammonia + CO2 + NADH + H+ (R01221, EC 1.4.1.27). Catalysed by glycine cleavage system H protein: gcvH (IOD65_11190).
  L-Glutamate => L-Glutamine. ATP + L-Glutamate + Ammonia <=> ADP + Orthophosphate + L-Glutamine (R00253, EC 6.3.1.2). Catalysed by glutamine synthetase: glnA (IOD65_06690).
  Hydroxypyruvate <=> 2-Hydroxy-3-oxopropanoate (R01394, EC 5.3.1.22). Catalysed by hydroxypyruvate isomerase: IOD65_16695.
  D-Glycerate => 2-Phospho-D-glycerate. D-Glycerate + ATP <=> 2-Phospho-D-glycerate + ADP (R08572, EC 2.7.1.165). Catalysed by glycerate 2-kinase: IOD65_05575.
  Acetate => Acetyl-CoA. ATP + Acetate + CoA <=> AMP + Diphosphate + Acetyl-CoA (R00235, EC 6.2.1.1). Catalysed by acetyl-CoA synthetase: acs (IOD65_01880).
  4-Hydroxy-2-oxoglutarate <=> Pyruvate + Glyoxylate (R00470, EC 4.1.3.42). Catalysed by 2-dehydro-3-deoxyphosphogluconate aldolase / (4S)-4-hydroxy-2-oxoglutarate aldolase: eda (IOD65_17210).
  N-Formylderivatives => Formate. 10-Formyltetrahydrofolate + H2O <=> Formate + Tetrahydrofolate (R00944, EC 3.5.1.10). Catalysed by formyltetrahydrofolate deformylase: purU (IOD65_17385).

Modules complete in this genome
  Glyoxylate cycle (M00012)
